One carbon pool by folate in Anaplasma marginale str. St. Maries
Subsystem of Anaplasma marginale str. St. Maries (ModelSEED/ProjectNotebooks), a genome-scale metabolic model of Anaplasma marginale str. St. Maries. It holds 6 reactions and 4 genes.
The model file names no subsystems; reactions are grouped by the subsystem or pathway that their identifiers have in BiGG, VMH, KEGG or MetaCyc, so a group may be only a fragment of its pathway.

1. 5-methyltetrahydrofolate:NADP+ oxidoreductase, EC 1.5.1.20
   NADP + 5-Methyltetrahydrofolate <-> NADPH + 5-10-Methylenetetrahydrofolate + H+  (cytosol)
   Genes: GAP

2. 5,10-methylenetetrahydrofolate:NADP+ oxidoreductase, EC 1.5.1.5
   NADP + 5-10-Methylenetetrahydrofolate <-> NADPH + 5-10-Methenyltetrahydrofolate  (cytosol)
   Genes: peg_264

3. 5,10-Methenyltetrahydrofolate 5-hydrolase(decyclizing), EC 3.5.4.9
   5-10-Methenyltetrahydrofolate + H2O <-> 10-Formyltetrahydrofolate + H+  (cytosol)
   Genes: peg_264

4. 5-Formyltetrahydrofolate cyclo-ligase (ADP-forming), EC 6.3.3.2
   5-Formyltetrahydrofolate + ATP -> Phosphate + 5-10-Methenyltetrahydrofolate + ADP  (cytosol)
   Genes: peg_469

5. 5,6,7,8-Tetrahydrofolate:NADP+ oxidoreductase, EC 1.5.1.3
   NADP + Tetrahydrofolate <-> NADPH + Dihydrofolate + H+  (cytosol)
   Genes: peg_93

6. Dihydrofolate:NADP+ oxidoreductase, EC 1.5.1.3
   Dihydrofolate + NADP <-> NADPH + Folate + H+  (cytosol)
   Genes: peg_93

Genes: GAP, peg_264, peg_469, peg_93